Pathway: Tyrosine metabolism - Clostridium acetobutylicum DSM 1731
KEGG pathway cae00350
Organism: Clostridium acetobutylicum DSM 1731 (Prokaryotes > Bacteria > Clostridia > Clostridium)
Derived from the reference map by orthology, which does not show that the pathway is active here.
Class: Metabolism > Amino acid metabolism

## Reactions
- L-Tyrosine <=> 3-(4-Hydroxyphenyl)pyruvate. L-Tyrosine + 2-Oxoglutarate <=> 3-(4-Hydroxyphenyl)pyruvate + L-Glutamate (R00734, EC 2.6.1.1, 2.6.1.9). Catalysed by aspartate aminotransferase: yfbQ (SMB_G1018), aspB (SMB_G1844); histidinol-phosphate aminotransferase: hisC (SMB_G3067); aspartate aminotransferase: yhdR (SMB_G2868).
- 3,4-Dihydroxyphenylethyleneglycol <=> 3,4-Dihydroxymandelaldehyde. 3,4-Dihydroxyphenylethyleneglycol + NAD+ <=> 3,4-Dihydroxymandelaldehyde + NADH + H+ (R04880, EC 1.1.1.1). Catalysed by S-(hydroxymethyl)glutathione dehydrogenase / alcohol dehydrogenase: adhB (SMB_G3412); acetaldehyde dehydrogenase / alcohol dehydrogenase: adhe (SMB_P034), adhe1 (SMB_P160).
